One subsystem of lane122s000539_shovill (franciscozorrilla/soil_auxo), a genome-scale metabolic model of an organism or community that the file does not name: 4 reactions and 5 genes.
The model file names no subsystems; reactions are grouped by the subsystem or pathway that their identifiers have in BiGG, VMH, KEGG or MetaCyc, so a group may be only a fragment of its pathway.

- Allantoin [extracellular space] + H+ [extracellular space] => Allantoin [cytosol] + H+ [cytosol]. Allantoin transport in via proton symport, encoded by contig00007_34 or contig00020_24.
- ATP + Deoxyadenosine => ADP + DAMP + H+ in the cytosol. Deoxyadenosine kinase (EC 2.7.1.145, 2.7.1.74, 2.7.1.76), encoded by contig00064_6.
- ATP + Deoxyguanosine => ADP + DGMP + H+ in the cytosol. Deoxyguanosine kinase (EC 2.7.1.113, 2.7.1.145, 2.7.1.74), encoded by contig00064_7.
- ATP + IDP <=> ADP + ITP in the cytosol. Nucleoside diphosphate kinase  ATPIDP (EC 2.7.4.6), encoded by contig00010_66.

Subsystem: Purine metabolism